39488.0 (lanl/friendlyNets): Citrate cycle (TCA cycle)
Organism: Anaerobutyricum hallii
7 reactions and 10 genes.
The model file names no subsystems; reactions are grouped by the subsystem or pathway that their identifiers have in BiGG, VMH, KEGG or MetaCyc, so a group may be only a fragment of its pathway.

1. Pyruvate:carbon-dioxide ligase (ADP-forming), EC 6.4.1.1
   ATP + Pyruvate + H2CO3 -> ADP + Phosphate + Oxaloacetate + H+  (cytosol)
   Genes: QUF79253.1 or QUF79459.1

2. acetyl-CoA:oxaloacetate C-acetyltransferase (thioester-hydrolysing), EC 2.3.3.1, 2.3.3.16, 2.3.3.3
   H2O + Acetyl-CoA + Oxaloacetate -> CoA + H+ + Citrate  (cytosol)
   Genes: QUF80466.1 or QUF81661.1

3. citrate hydro-lyase (cis-aconitate-forming), EC 4.2.1.3, 4.2.1.4
   Citrate <-> H2O + cis-Aconitate  (cytosol)
   Genes: QUF79484.1

4. isocitrate hydro-lyase (cis-aconitate-forming), EC 4.2.1.3
   Isocitrate <-> cis-Aconitate + H2O  (cytosol)
   Genes: QUF79484.1

5. (S)-malate hydro-lyase (fumarate-forming), EC 4.2.1.2
   L-Malate <-> H2O + Fumarate  (cytosol)
   Genes: QUF79868.1 or QUF80286.1 or QUF80285.1 or QUF79869.1

6. Isocitrate:NADP+ oxidoreductase (decarboxylating), EC 1.1.1.42
   Isocitrate + NADP <-> NADPH + H+ + Oxalosuccinate  (cytosol)
   Genes: QUF79456.1

7. oxalosuccinate carboxy-lyase (2-oxoglutarate-forming), EC 1.1.1.42, 4.1.1.-
   Oxalosuccinate + H+ -> 2-Oxoglutarate + CO2  (cytosol)
   Genes: QUF79456.1